One subsystem of GCF_001457615_Pseud (hariszaf/metabolic_toy_model), a genome-scale metabolic model of an organism or community that the file does not name: 106 reactions and 25 genes.
The model file names no subsystems; reactions are grouped by the subsystem or pathway that their identifiers have in BiGG, VMH, KEGG or MetaCyc, so a group may be only a fragment of its pathway.

1. 2 acyl acyl carrier protein glycerophospho glycerol acyltransferase  n C160
   2-Acyl-sn-glycero-3-phosphoglycerol (n-C16:1) + Cis-hexadec-9-enoyl-[acyl-carrier protein] (n-C16:1) → Acyl carrier protein + Phosphatidylglycerol (dihexadec-9-enoyl, n-C16:1)  (cytosol)
   Genes: NZ_LN831024_1_1703

2. 2 acyl acyl carrier protein glycerophospho glycerol acyltransferase  n C160
   2-Acyl-sn-glycero-3-phosphoethanolamine (n-C16:1) + Cis-hexadec-9-enoyl-[acyl-carrier protein] (n-C16:1) → Acyl carrier protein + Phosphatidylethanolamine (dihexadec-9enoyl, n-C16:1)  (cytosol)
   Genes: NZ_LN831024_1_1703

3. 2-acyl-glycerophospho-ethanolamine acyltransferase (n-C16:0), EC 2.3.1.40
   2-Acyl-sn-glycero-3-phosphoethanolamine (n-C16:0) + ATP + Hexadecanoate (n-C16:0) → AMP + Phosphatidylethanolamine (dihexadecanoyl, n-C16:0) + Diphosphate  (cytosol)

4. 2-acyl-glycerophospho-ethanolamine acyltransferase (n-C18:0), EC 2.3.1.40
   2-Acyl-sn-glycero-3-phosphoethanolamine (n-C18:0) + ATP + Octadecanoate (n-C18:0) → AMP + Phosphatidylethanolamine (dioctadecanoyl, n-C18:0) + Diphosphate  (cytosol)

5. 2-acyl-glycerophospho-ethanolamine acyltransferase (n-C18:1)
   2-Acyl-sn-glycero-3-phosphoethanolamine (n-C18:1) + ATP + Octadecenoate (n-C18:1) → AMP + Phosphatidylethanolamine (dioctadec-11-enoyl, n-C18:1) + Diphosphate  (cytosol)

6. 2-acyl-glycerophospho-glycerol acyltransferase (n-C18:1)
   2-Acyl-sn-glycero-3-phosphoglycerol (n-C18:1) + ATP + Octadecenoate (n-C18:1) → AMP + Phosphatidylglycerol (dioctadec-11-enoyl, n-C18:1) + Diphosphate  (cytosol)

7. Acyl-(acyl carrier protein):phosphate acyltransferase (C12:0)
   Dodecanoyl-ACP (n-C12:0ACP) + H+ + Phosphate → Acyl carrier protein + Dodecanoly-phosphate (n-C12:0)  (cytosol)
   Genes: NZ_LN831024_1_2001 or (NZ_LN831024_1_1998 and NZ_LN831024_1_2001)

8. Acyl-phosphate:glycerol-3-phosphate acyltransferase (C12:0)
   Dodecanoly-phosphate (n-C12:0) + Glycerol 3-phosphate → 1-dodecanoyl-sn-glycerol 3-phosphate + H+ + Phosphate  (cytosol)
   Genes: NZ_LN831024_1_589

9. 1-tetradecanoyl-sn-glycerol 3-phosphate O-acyltransferase (n-C12:0), EC 2.3.1.51
   1-dodecanoyl-sn-glycerol 3-phosphate + Dodecanoyl-ACP (n-C12:0ACP) → Acyl carrier protein + 1,2-didodecanoyl-sn-glycerol 3-phosphate  (cytosol)
   Genes: NZ_LN831024_1_5

10. CDP-diacylglycerol synthetase (n-C12:0), EC 2.7.7.41
   CTP + H+ + 1,2-didodecanoyl-sn-glycerol 3-phosphate → CDP-1,2-didodecanoylglycerol + Diphosphate  (cytosol)
   Genes: NZ_LN831024_1_1306 or NZ_LN831024_1_2469

11. Phosphatidylglycerol synthase (n-C12:0), EC 2.7.8.5
   CDP-1,2-didodecanoylglycerol + Glycerol 3-phosphate → CMP + H+ + Phosphatidylglycerophosphate (didodecanoyl, n-C12:0)  (cytosol)
   Genes: NZ_LN831024_1_2420

12. Phosphatidylglycerol phosphate phosphatase (n-C14:0), EC 3.1.3.27
   H2O + Phosphatidylglycerophosphate (didodecanoyl, n-C12:0) → Phosphatidylglycerol (didodecanoyl, n-C12:0) + Phosphate  (cytosol)
   Genes: NZ_LN831024_1_895

13. Phosphatidylserine syntase (n-C12:0), EC 2.7.8.8
   CDP-1,2-didodecanoylglycerol + L-Serine → CMP + H+ + Phosphatidylserine (didodecanoyl, n-C12:0)  (cytosol)
   Genes: NZ_LN831024_1_4915

14. Phosphatidylserine decarboxylase (n-C12:0), EC 4.1.1.65
   H+ + Phosphatidylserine (didodecanoyl, n-C12:0) → CO2 + Phosphatidylethanolamine (didodecanoyl, n-C12:0)  (cytosol)
   Genes: NZ_LN831024_1_5201

15. Acyl-(acyl carrier protein):phosphate acyltransferase (C14:1)
   H+ + Phosphate + Cis-tetradec-7-enoyl-[acyl-carrier protein] (n-C14:1) → Acyl carrier protein + Tetradecanoyl-phosphate (n-C14:1)  (cytosol)
   Genes: NZ_LN831024_1_2001 or (NZ_LN831024_1_1998 and NZ_LN831024_1_2001)

16. Acyl-phosphate:glycerol-3-phosphate acyltransferase (C14:1)
   Glycerol 3-phosphate + Tetradecanoyl-phosphate (n-C14:1) → 1-tetradec-7-enoyl-sn-glycerol 3-phosphate + H+ + Phosphate  (cytosol)
   Genes: NZ_LN831024_1_589

17. 1-tetradec-7-enoyl-sn-glycerol 3-phosphate O-acyltransferase (n-C14:1), EC 2.3.1.51
   1-tetradec-7-enoyl-sn-glycerol 3-phosphate + Cis-tetradec-7-enoyl-[acyl-carrier protein] (n-C14:1) → Acyl carrier protein + 1,2-ditetradec-7-enoyl-sn-glycerol 3-phosphate  (cytosol)
   Genes: NZ_LN831024_1_5

18. CDP-diacylglycerol synthetase (n-C14:1), EC 2.7.7.41
   CTP + H+ + 1,2-ditetradec-7-enoyl-sn-glycerol 3-phosphate → CDP-1,2-ditetradec-7-enoylglycerol + Diphosphate  (cytosol)
   Genes: NZ_LN831024_1_1306 or NZ_LN831024_1_2469

19. Phosphatidylglycerol synthase (n-C14:1)
   CDP-1,2-ditetradec-7-enoylglycerol + Glycerol 3-phosphate → CMP + H+ + Phosphatidylglycerophosphate (ditetradec-7-enoyl, n-C14:1)  (cytosol)
   Genes: NZ_LN831024_1_2420

20. Phosphatidylglycerol phosphate phosphatase (n-C14:1)
   H2O + Phosphatidylglycerophosphate (ditetradec-7-enoyl, n-C14:1) → Phosphatidylglycerol (ditetradec-7-enoyl, n-C14:1) + Phosphate  (cytosol)
   Genes: NZ_LN831024_1_895

21. Phosphatidylserine syntase (n-C14:1)
   CDP-1,2-ditetradec-7-enoylglycerol + L-Serine → CMP + H+ + Phosphatidylserine (ditetradec-7-enoyl, n-C14:1)  (cytosol)
   Genes: NZ_LN831024_1_4915

22. Phosphatidylserine decarboxylase (n-C14:1)
   H+ + Phosphatidylserine (ditetradec-7-enoyl, n-C14:1) → CO2 + Phosphatidylethanolamine (ditetradec-7-enoyl, n-C14:1)  (cytosol)
   Genes: NZ_LN831024_1_5201

23. Acyl-(acyl carrier protein):phosphate acyltransferase (C16:1)
   H+ + Cis-hexadec-9-enoyl-[acyl-carrier protein] (n-C16:1) + Phosphate → Acyl carrier protein + Hexadecanoyl-phosphate (n-C16:1)  (cytosol)
   Genes: NZ_LN831024_1_2001 or (NZ_LN831024_1_1998 and NZ_LN831024_1_2001)

24. Acyl-phosphate:glycerol-3-phosphate acyltransferase (C16:1)
   Glycerol 3-phosphate + Hexadecanoyl-phosphate (n-C16:1) → 1-hexadec-9-enoyl-sn-glycerol 3-phosphate + H+ + Phosphate  (cytosol)
   Genes: NZ_LN831024_1_589

25. 1-hexadec-7-enoyl-sn-glycerol 3-phosphate O-acyltransferase (n-C16:1), EC 2.3.1.51
   1-hexadec-9-enoyl-sn-glycerol 3-phosphate + Cis-hexadec-9-enoyl-[acyl-carrier protein] (n-C16:1) → Acyl carrier protein + 1,2-dihexadec-9-enoyl-sn-glycerol 3-phosphate  (cytosol)
   Genes: NZ_LN831024_1_5

26. CDP-diacylglycerol synthetase (n-C16:1), EC 2.7.7.41
   CTP + H+ + 1,2-dihexadec-9-enoyl-sn-glycerol 3-phosphate → CDP-1,2-dihexadec-9-enoylglycerol + Diphosphate  (cytosol)
   Genes: NZ_LN831024_1_1306 or NZ_LN831024_1_2469

27. Phosphatidylglycerol synthase (n-C16:1), EC 2.7.8.5
   CDP-1,2-dihexadec-9-enoylglycerol + Glycerol 3-phosphate → CMP + H+ + Phosphatidylglycerophosphate (dihexadec-9-enoyl, n-C16:1)  (cytosol)
   Genes: NZ_LN831024_1_2420

28. Phosphatidylglycerol phosphate phosphatase (n-C16:1), EC 3.1.3.27
   H2O + Phosphatidylglycerophosphate (dihexadec-9-enoyl, n-C16:1) → Phosphatidylglycerol (dihexadec-9-enoyl, n-C16:1) + Phosphate  (cytosol)
   Genes: NZ_LN831024_1_895

29. Phosphatidylserine syntase (n-C16:1), EC 2.7.8.8
   CDP-1,2-dihexadec-9-enoylglycerol + L-Serine → CMP + H+ + Phosphatidylserine (dihexadec-9-enoyl, n-C16:1)  (cytosol)
   Genes: NZ_LN831024_1_4915

30. Phosphatidylserine decarboxylase (n-C16:1), EC 4.1.1.65
   H+ + Phosphatidylserine (dihexadec-9-enoyl, n-C16:1) → CO2 + Phosphatidylethanolamine (dihexadec-9enoyl, n-C16:1)  (cytosol)
   Genes: NZ_LN831024_1_5201

31. Diacylglycerol kinase (n-C12:0)
   1,2-Diacyl-sn-glycerol (didodecanoyl, n-C12:0) + ATP → ADP + H+ + 1,2-didodecanoyl-sn-glycerol 3-phosphate  (cytosol)
   Genes: NZ_LN831024_1_1355

32. Diacylglycerol kinase (n-C14:0)
   1,2-Diacyl-sn-glycerol (ditetradecanoyl, n-C14:0) + ATP → ADP + H+ + 1,2-ditetradecanoyl-sn-glycerol 3-phosphate  (cytosol)
   Genes: NZ_LN831024_1_1355

33. CDP-diacylglycerol synthetase (n-C14:0), EC 2.7.7.41
   CTP + H+ + 1,2-ditetradecanoyl-sn-glycerol 3-phosphate → CDP-1,2-ditetradecanoylglycerol + Diphosphate  (cytosol)
   Genes: NZ_LN831024_1_1306 or NZ_LN831024_1_2469

34. Phosphatidylglycerol synthase (n-C14:0)
   CDP-1,2-ditetradecanoylglycerol + Glycerol 3-phosphate → CMP + H+ + Phosphatidylglycerophosphate (ditetradecanoyl, n-C14:0)  (cytosol)
   Genes: NZ_LN831024_1_2420

35. Phosphatidylglycerol phosphate phosphatase (n-C14:0)
   H2O + Phosphatidylglycerophosphate (ditetradecanoyl, n-C14:0) → Phosphatidylglycerol (ditetradecanoyl, n-C14:0) + Phosphate  (cytosol)
   Genes: NZ_LN831024_1_895

36. Diacylglycerol kinase (n-C14:1)
   1,2-Diacyl-sn-glycerol (ditetradec-7-enoyl, n-C14:1) + ATP → ADP + H+ + 1,2-ditetradec-7-enoyl-sn-glycerol 3-phosphate  (cytosol)
   Genes: NZ_LN831024_1_1355

37. Diacylglycerol kinase (n-C16:0), EC 2.7.1.107
   1,2-Diacyl-sn-glycerol (dihexadecanoyl, n-C16:0) + ATP → ADP + H+ + 1,2-dihexadecanoyl-sn-glycerol 3-phosphate  (cytosol)
   Genes: NZ_LN831024_1_1355 or NZ_LN831024_1_1943

38. CDP-diacylglycerol synthetase (n-C16:0), EC 2.7.7.41
   CTP + H+ + 1,2-dihexadecanoyl-sn-glycerol 3-phosphate → CDP-1,2-dihexadecanoylglycerol + Diphosphate  (cytosol)
   Genes: NZ_LN831024_1_1306 or NZ_LN831024_1_2469

39. CDPPT160
   CDP-1,2-dihexadecanoylglycerol + Myo-Inositol → CMP + H+ + Phosphatidyl 1D myo inositol  (cytosol)

40. Phosphatidylglycerol synthase (n-C16:0), EC 2.7.8.5
   CDP-1,2-dihexadecanoylglycerol + Glycerol 3-phosphate → CMP + H+ + Phosphatidylglycerophosphate (dihexadecanoyl, n-C16:0)  (cytosol)
   Genes: NZ_LN831024_1_2420

41. Phosphatidylglycerol phosphate phosphatase (n-C16:0), EC 3.1.3.27
   H2O + Phosphatidylglycerophosphate (dihexadecanoyl, n-C16:0) → Phosphatidylglycerol (dihexadecanoyl, n-C16:0) + Phosphate  (cytosol)
   Genes: NZ_LN831024_1_895

42. Diacylglycerol kinase (n-C16:1)
   1,2-Diacyl-sn-glycerol (dihexadec-9-enoyl, n-C16:1) + ATP → ADP + H+ + 1,2-dihexadec-9-enoyl-sn-glycerol 3-phosphate  (cytosol)
   Genes: NZ_LN831024_1_1355

43. Diacylglycerol kinase (n-C18:0)
   1,2-Diacyl-sn-glycerol (dioctadecanoyl, n-C18:0) + ATP → ADP + H+ + 1,2-dioctadecanoyl-sn-glycerol 3-phosphate  (cytosol)
   Genes: NZ_LN831024_1_1355

44. CDP-diacylglycerol synthetase (n-C18:0), EC 2.7.7.41
   CTP + H+ + 1,2-dioctadecanoyl-sn-glycerol 3-phosphate → CDP-1,2-dioctadecanoylglycerol + Diphosphate  (cytosol)
   Genes: NZ_LN831024_1_1306 or NZ_LN831024_1_2469

45. Phosphatidylglycerol synthase (n-C18:0), EC 2.7.8.5
   CDP-1,2-dioctadecanoylglycerol + Glycerol 3-phosphate → CMP + H+ + Phosphatidylglycerophosphate (dioctadecanoyl, n-C18:0)  (cytosol)
   Genes: NZ_LN831024_1_2420

46. Phosphatidylglycerol phosphate phosphatase (n-C18:0), EC 3.1.3.27
   H2O + Phosphatidylglycerophosphate (dioctadecanoyl, n-C18:0) → Phosphatidylglycerol (dioctadecanoyl, n-C18:0) + Phosphate  (cytosol)
   Genes: NZ_LN831024_1_895

47. Diacylglycerol kinase (n-C18:1)
   1,2-Diacyl-sn-glycerol (dioctadec-11-enoyl, n-C18:1) + ATP → ADP + H+ + 1,2-dioctadec-11-enoyl-sn-glycerol 3-phosphate  (cytosol)
   Genes: NZ_LN831024_1_1355

48. CDP-diacylglycerol synthetase (n-C18:1), EC 2.7.7.41
   CTP + H+ + 1,2-dioctadec-11-enoyl-sn-glycerol 3-phosphate → CDP-1,2-dioctadec-11-enoylglycerol + Diphosphate  (cytosol)
   Genes: NZ_LN831024_1_1306 or NZ_LN831024_1_2469

49. Phosphatidylglycerol synthase (n-C18:1), EC 2.7.8.5
   CDP-1,2-dioctadec-11-enoylglycerol + Glycerol 3-phosphate → CMP + H+ + Phosphatidylglycerophosphate (dioctadec-11-enoyl, n-C18:1)  (cytosol)
   Genes: NZ_LN831024_1_2420

50. Phosphatidylglycerol phosphate phosphatase (n-C18:1), EC 3.1.3.27
   H2O + Phosphatidylglycerophosphate (dioctadec-11-enoyl, n-C18:1) → Phosphatidylglycerol (dioctadec-11-enoyl, n-C18:1) + Phosphate  (cytosol)
   Genes: NZ_LN831024_1_895

51. Glycerophosphodiester phosphodiesterase (Glycerophosphocholine), EC 3.1.4.2, 3.1.4.46
   Sn-Glycero-3-phosphocholine + H2O → Choline + Glycerol 3-phosphate + H+  (cytosol)
   Genes: NZ_LN831024_1_2663 or NZ_LN831024_1_349

52. Glycerol-3-phosphate acyltransferase (C12:0), EC 2.3.1.15
   Dodecanoyl-ACP (n-C12:0ACP) + Glycerol 3-phosphate → 1-dodecanoyl-sn-glycerol 3-phosphate + Acyl carrier protein  (cytosol)
   Genes: NZ_LN831024_1_1284 or NZ_LN831024_1_2001

53. Glycerol-3-phosphate acyltransferase (C14:1), EC 2.3.1.15
   Glycerol 3-phosphate + Cis-tetradec-7-enoyl-[acyl-carrier protein] (n-C14:1) → 1-tetradec-7-enoyl-sn-glycerol 3-phosphate + Acyl carrier protein  (cytosol)
   Genes: NZ_LN831024_1_1284 or NZ_LN831024_1_2001

54. Glycerol-3-phosphate acyltransferase (C16:1), EC 2.3.1.15
   Glycerol 3-phosphate + Cis-hexadec-9-enoyl-[acyl-carrier protein] (n-C16:1) → 1-hexadec-9-enoyl-sn-glycerol 3-phosphate + Acyl carrier protein  (cytosol)
   Genes: NZ_LN831024_1_1284 or NZ_LN831024_1_2001

55. Glycerol 3 phosphate dehydrogenase  NAD, EC 1.1.1.8, 1.1.1.94
   Dihydroxyacetone phosphate + H+ + Nicotinamide adenine dinucleotide - reduced ⇌ Glycerol 3-phosphate + Nicotinamide adenine dinucleotide  (cytosol)
   Genes: NZ_LN831024_1_3575

56. Glycerol 3 phosphate dehydrogenase  menaquinone 7
   Glycerol 3-phosphate + Menaquinone 7 → Dihydroxyacetone phosphate + Menaquinol 7  (cytosol)
   Genes: NZ_LN831024_1_1941

57. Glycerophosphodiester phosphodiesterase (Glycerophosphoglycerol), EC 3.1.4.46
   Glycerophosphoglycerol + H2O → Glycerol 3-phosphate + Glycerol + H+  (cytosol)
   Genes: NZ_LN831024_1_1976 or NZ_LN831024_1_2663

58. Glycerophosphodiester phosphodiesterase (Glycerophosphoinositol), EC 3.1.4.44
   Sn-Glycero-3-phospho-1-inositol + H2O → Glycerol 3-phosphate + H+ + Myo-Inositol  (cytosol)
   Genes: NZ_LN831024_1_2663

59. Lysophospholipase L2 (2-acylglycerophosphotidate, n-C14:1), EC 3.1.1.5
   2-tetradec-7-enoyl-sn-glycerol 3-phosphate + H2O → Glycerol 3-phosphate + 2 H+ + Tetradecenoate (n-C14:1)  (cytosol)

60. Lysophospholipase L2 (2-acylglycerophosphoethanolamine, n-C14:1)
   2-Acyl-sn-glycero-3-phosphoethanolamine (n-C14:1) + H2O → Sn-Glycero-3-phosphoethanolamine + H+ + Tetradecenoate (n-C14:1)  (cytosol)

61. Glycerophosphodiester phosphodiesterase (Glycerophosphoethanolamine), EC 3.1.4.2, 3.1.4.46
   Sn-Glycero-3-phosphoethanolamine + H2O → Ethanolamine + Glycerol 3-phosphate + H+  (cytosol)
   Genes: NZ_LN831024_1_1976 or NZ_LN831024_1_2663 or NZ_LN831024_1_349 or NZ_LN831024_1_5018

62. Phosphatidylglycerol phosphate phosphatase (periplasm, n-C14:0), EC 3.1.3.27
   H2O + Phosphatidylglycerophosphate (didodecanoyl, n-C12:0) → Phosphatidylglycerol (didodecanoyl, n-C12:0) + Phosphate  (periplasm)
   Genes: NZ_LN831024_1_895

63. Cardiolipin synthase (periplasmic, n-C12:0)
   2 Phosphatidylglycerol (didodecanoyl, n-C12:0) ⇌ Cardiolipin (tetradodecanoyl, n-C12:0) + Glycerol  (periplasm)
   Genes: NZ_LN831024_1_2888 or NZ_LN831024_1_4550 or NZ_LN831024_1_5570 or NZ_LN831024_1_5656

64. Cardiolipin hydrolase (periplasm, n-C12:0)
   Cardiolipin (tetradodecanoyl, n-C12:0) + H2O → H+ + 1,2-didodecanoyl-sn-glycerol 3-phosphate + Phosphatidylglycerol (didodecanoyl, n-C12:0)  (periplasm)

65. Phosphatidate phosphatase (periplasmic, n-C12:0)
   H2O + 1,2-didodecanoyl-sn-glycerol 3-phosphate → 1,2-Diacyl-sn-glycerol (didodecanoyl, n-C12:0) + Phosphate  (periplasm)

66. Phospholipase A2 (phosphatidate, n-C12:0) (periplasm), EC 3.1.1.4
   H2O + 1,2-didodecanoyl-sn-glycerol 3-phosphate → 1-dodecanoyl-sn-glycerol 3-phosphate + Dodecanoate (n-C12:0) + H+  (periplasm)

67. Lysophospholipase L1 (2-acylglycerophosphotidate, n-C12:0) (periplasm), EC 3.1.1.5
   1-dodecanoyl-sn-glycerol 3-phosphate + H2O → Dodecanoate (n-C12:0) + Glycerol 3-phosphate + H+  (periplasm)

68. Cardiolipin synthase (periplasmic, n-C14:0)
   2 Phosphatidylglycerol (ditetradecanoyl, n-C14:0) ⇌ Cardiolipin (tetratetradecanoyl, n-C14:0) + Glycerol  (periplasm)
   Genes: NZ_LN831024_1_2888 or NZ_LN831024_1_4550 or NZ_LN831024_1_5570 or NZ_LN831024_1_5656

69. Cardiolipin hydrolase (periplasm, n-C14:0)
   Cardiolipin (tetratetradecanoyl, n-C14:0) + H2O → H+ + 1,2-ditetradecanoyl-sn-glycerol 3-phosphate + Phosphatidylglycerol (ditetradecanoyl, n-C14:0)  (periplasm)

70. Phosphatidate phosphatase (periplasmic, n-C14:0)
   H2O + 1,2-ditetradecanoyl-sn-glycerol 3-phosphate → 1,2-Diacyl-sn-glycerol (ditetradecanoyl, n-C14:0) + Phosphate  (periplasm)

71. Cardiolipin synthase (periplasmic, n-C14:1)
   2 Phosphatidylglycerol (ditetradec-7-enoyl, n-C14:1) ⇌ Cardiolipin (tetratetradec-7-enoyl, n-C14:1) + Glycerol  (periplasm)
   Genes: NZ_LN831024_1_2888 or NZ_LN831024_1_4550 or NZ_LN831024_1_5570 or NZ_LN831024_1_5656

72. Cardiolipin hydrolase (periplasm, n-C14:1)
   Cardiolipin (tetratetradec-7-enoyl, n-C14:1) + H2O → H+ + 1,2-ditetradec-7-enoyl-sn-glycerol 3-phosphate + Phosphatidylglycerol (ditetradec-7-enoyl, n-C14:1)  (periplasm)

73. Phosphatidate phosphatase (periplasmic, n-C14:1)
   H2O + 1,2-ditetradec-7-enoyl-sn-glycerol 3-phosphate → 1,2-Diacyl-sn-glycerol (ditetradec-7-enoyl, n-C14:1) + Phosphate  (periplasm)

74. Phospholipase A1 (phosphatidate, n-C14:1) (periplasm), EC 3.1.1.32
   H2O + 1,2-ditetradec-7-enoyl-sn-glycerol 3-phosphate → 2-tetradec-7-enoyl-sn-glycerol 3-phosphate + Tetradecenoate (n-C14:1)  (periplasm)

75. Cardiolipin synthase (periplasmic, n-C16:0)
   2 Phosphatidylglycerol (dihexadecanoyl, n-C16:0) ⇌ Cardiolipin (tetrahexadecanoyl, n-C16:0) + Glycerol  (periplasm)
   Genes: NZ_LN831024_1_2888 or NZ_LN831024_1_4550 or NZ_LN831024_1_5570 or NZ_LN831024_1_5656

76. Cardiolipin hydrolase (periplasm, n-C16:0)
   Cardiolipin (tetrahexadecanoyl, n-C16:0) + H2O → H+ + 1,2-dihexadecanoyl-sn-glycerol 3-phosphate + Phosphatidylglycerol (dihexadecanoyl, n-C16:0)  (periplasm)

77. Phosphatidate phosphatase (periplasmic, n-C16:0), EC 3.1.3.4
   H2O + 1,2-dihexadecanoyl-sn-glycerol 3-phosphate → 1,2-Diacyl-sn-glycerol (dihexadecanoyl, n-C16:0) + Phosphate  (periplasm)

78. Cardiolipin synthase (periplasmic, n-C16:1)
   2 Phosphatidylglycerol (dihexadec-9-enoyl, n-C16:1) ⇌ Cardiolipin (tetrahexadec-9-enoyl, n-C16:1) + Glycerol  (periplasm)
   Genes: NZ_LN831024_1_2888 or NZ_LN831024_1_4550 or NZ_LN831024_1_5570 or NZ_LN831024_1_5656

79. Cardiolipin hydrolase (periplasm, n-C16:1)
   Cardiolipin (tetrahexadec-9-enoyl, n-C16:1) + H2O → H+ + 1,2-dihexadec-9-enoyl-sn-glycerol 3-phosphate + Phosphatidylglycerol (dihexadec-9-enoyl, n-C16:1)  (periplasm)

80. Phosphatidate phosphatase (periplasmic, n-C16:1)
   H2O + 1,2-dihexadec-9-enoyl-sn-glycerol 3-phosphate → 1,2-Diacyl-sn-glycerol (dihexadec-9-enoyl, n-C16:1) + Phosphate  (periplasm)

81. Phospholipase A1 (phosphatidylglycerol, n-C16:1) (periplasm)
   H2O + Phosphatidylglycerol (dihexadec-9-enoyl, n-C16:1) → 2-Acyl-sn-glycero-3-phosphoglycerol (n-C16:1) + H+ + Hexadecenoate (n-C16:1)  (periplasm)

82. Phospholipase A2 (phosphatidylglycerol, n-C16:1) (periplasm)
   H2O + Phosphatidylglycerol (dihexadec-9-enoyl, n-C16:1) → 1-Acyl-sn-glycero-3-phosphoglycerol (n-C16:1) + H+ + Hexadecenoate (n-C16:1)  (periplasm)

83. Lysophospholipase L1 (2-acylglycerophosphoglycerol, n-C16:1) (periplasm)
   1-Acyl-sn-glycero-3-phosphoglycerol (n-C16:1) + H2O → Glycerophosphoglycerol + H+ + Hexadecenoate (n-C16:1)  (periplasm)
   Genes: NZ_LN831024_1_2126

84. Cardiolipin synthase (periplasmic, n-C18:0)
   2 Phosphatidylglycerol (dioctadecanoyl, n-C18:0) ⇌ Cardiolipin (tetraoctadecanoyl, n-C18:0) + Glycerol  (periplasm)
   Genes: NZ_LN831024_1_2888 or NZ_LN831024_1_4550 or NZ_LN831024_1_5570 or NZ_LN831024_1_5656

85. Cardiolipin hydrolase (periplasm, n-C18:0)
   Cardiolipin (tetraoctadecanoyl, n-C18:0) + H2O → H+ + 1,2-dioctadecanoyl-sn-glycerol 3-phosphate + Phosphatidylglycerol (dioctadecanoyl, n-C18:0)  (periplasm)

86. Phosphatidate phosphatase (periplasmic, n-C18:0)
   H2O + 1,2-dioctadecanoyl-sn-glycerol 3-phosphate → 1,2-Diacyl-sn-glycerol (dioctadecanoyl, n-C18:0) + Phosphate  (periplasm)

87. Cardiolipin synthase (periplasmic, n-C18:1)
   2 Phosphatidylglycerol (dioctadec-11-enoyl, n-C18:1) ⇌ Cardiolipin (tetraoctadec-11-enoyl, n-C18:1) + Glycerol  (periplasm)
   Genes: NZ_LN831024_1_2888 or NZ_LN831024_1_4550 or NZ_LN831024_1_5570 or NZ_LN831024_1_5656

88. Cardiolipin hydrolase (periplasm, n-C18:1)
   Cardiolipin (tetraoctadec-11-enoyl, n-C18:1) + H2O → H+ + 1,2-dioctadec-11-enoyl-sn-glycerol 3-phosphate + Phosphatidylglycerol (dioctadec-11-enoyl, n-C18:1)  (periplasm)

89. Phosphatidate phosphatase (periplasmic, n-C18:1)
   H2O + 1,2-dioctadec-11-enoyl-sn-glycerol 3-phosphate → 1,2-Diacyl-sn-glycerol (dioctadec-11-enoyl, n-C18:1) + Phosphate  (periplasm)

90. Phospholipase A1  phosphatidylglycerol  n C181   periplasm
   H2O + Phosphatidylglycerol (dioctadec-11-enoyl, n-C18:1) → 2-Acyl-sn-glycero-3-phosphoglycerol (n-C18:1) + H+ + Vaccenic acid  (periplasm)

91. Phosphatidylglycerol phosphate phosphatase (periplasm, n-C14:0)
   H2O + Phosphatidylglycerophosphate (ditetradecanoyl, n-C14:0) → Phosphatidylglycerol (ditetradecanoyl, n-C14:0) + Phosphate  (periplasm)
   Genes: NZ_LN831024_1_895

92. Phosphatidylglycerol phosphate phosphatase (periplasm, n-C14:1)
   H2O + Phosphatidylglycerophosphate (ditetradec-7-enoyl, n-C14:1) → Phosphatidylglycerol (ditetradec-7-enoyl, n-C14:1) + Phosphate  (periplasm)
   Genes: NZ_LN831024_1_895

93. Phosphatidylglycerol phosphate phosphatase (periplasm, n-C16:0), EC 3.1.3.27
   H2O + Phosphatidylglycerophosphate (dihexadecanoyl, n-C16:0) → Phosphatidylglycerol (dihexadecanoyl, n-C16:0) + Phosphate  (periplasm)
   Genes: NZ_LN831024_1_895

94. Phosphatidylglycerol phosphate phosphatase (periplasm, n-C16:1), EC 3.1.3.27
   H2O + Phosphatidylglycerophosphate (dihexadec-9-enoyl, n-C16:1) → Phosphatidylglycerol (dihexadec-9-enoyl, n-C16:1) + Phosphate  (periplasm)
   Genes: NZ_LN831024_1_895

95. Phosphatidylglycerol phosphate phosphatase (periplasm, n-C18:0), EC 3.1.3.27
   H2O + Phosphatidylglycerophosphate (dioctadecanoyl, n-C18:0) → Phosphatidylglycerol (dioctadecanoyl, n-C18:0) + Phosphate  (periplasm)
   Genes: NZ_LN831024_1_895

96. Phosphatidylglycerol phosphate phosphatase (periplasm, n-C18:1), EC 3.1.3.27
   H2O + Phosphatidylglycerophosphate (dioctadec-11-enoyl, n-C18:1) → Phosphatidylglycerol (dioctadec-11-enoyl, n-C18:1) + Phosphate  (periplasm)
   Genes: NZ_LN831024_1_895

97. Phospholipase A1 (phosphatidylethanolamine, n-C14:1) (periplasm)
   H2O + Phosphatidylethanolamine (ditetradec-7-enoyl, n-C14:1) → 2-Acyl-sn-glycero-3-phosphoethanolamine (n-C14:1) + H+ + Tetradecenoate (n-C14:1)  (periplasm)

98. Phospholipase A1 (phosphatidylethanolamine, n-C16:0) (periplasm), EC 3.1.1.32
   H2O + Phosphatidylethanolamine (dihexadecanoyl, n-C16:0) → 2-Acyl-sn-glycero-3-phosphoethanolamine (n-C16:0) + H+ + Hexadecanoate (n-C16:0)  (periplasm)

99. Phospholipase A1 (phosphatidylethanolamine, n-C16:1) (periplasm)
   H2O + Phosphatidylethanolamine (dihexadec-9enoyl, n-C16:1) → 2-Acyl-sn-glycero-3-phosphoethanolamine (n-C16:1) + H+ + Hexadecenoate (n-C16:1)  (periplasm)

100. Phospholipase A1 (phosphatidylethanolamine, n-C18:0) (periplasm), EC 3.1.1.32
   H2O + Phosphatidylethanolamine (dioctadecanoyl, n-C18:0) → 2-Acyl-sn-glycero-3-phosphoethanolamine (n-C18:0) + H+ + Octadecanoate (n-C18:0)  (periplasm)

101. Phospholipase A1 (phosphatidylethanolamine, n-C18:1) (periplasm)
   H2O + Phosphatidylethanolamine (dioctadec-11-enoyl, n-C18:1) → 2-Acyl-sn-glycero-3-phosphoethanolamine (n-C18:1) + H+ + Octadecenoate (n-C18:1)  (periplasm)

102. Phospholipase A2 (phosphatidylethanolamine, n-C12:0) (periplasm)
   H2O + Phosphatidylethanolamine (didodecanoyl, n-C12:0) → 1-Acyl-sn-glycero-3-phosphoethanolamine (n-C12:0) + Dodecanoate (n-C12:0) + H+  (periplasm)

103. Lysophospholipase L1 (2-acylglycerophosphoethanolamine, n-C12:0) (periplasm)
   1-Acyl-sn-glycero-3-phosphoethanolamine (n-C12:0) + H2O → Dodecanoate (n-C12:0) + Sn-Glycero-3-phosphoethanolamine + H+  (periplasm)

104. Glycerophosphodiester phosphodiesterase (Glycerophosphoethanolamine), EC 3.1.4.2, 3.1.4.46
   Sn-Glycero-3-phosphoethanolamine + H2O → Ethanolamine + Glycerol 3-phosphate + H+  (periplasm)

105. Phospholipase A2 (phosphatidylethanolamine, n-C16:1) (periplasm)
   H2O + Phosphatidylethanolamine (dihexadec-9enoyl, n-C16:1) → 1-Acyl-sn-glycero-3-phosphoethanolamine (n-C16:1) + H+ + Hexadecenoate (n-C16:1)  (periplasm)

106. Lysophospholipase L1 (2-acylglycerophosphoethanolamine, n-C16:1) (periplasm)
   1-Acyl-sn-glycero-3-phosphoethanolamine (n-C16:1) + H2O → Sn-Glycero-3-phosphoethanolamine + H+ + Hexadecenoate (n-C16:1)  (periplasm)
   Genes: NZ_LN831024_1_2126

Subsystem: Glycerophospholipid metabolism